Cell wall biosynthesis in Salmonella enterica subsp enterica serovar Typhimurium str 4 74
Subsystem of AGORA2 Salmonella enterica subsp enterica serovar Typhimurium str 4 74, a genome-scale metabolic model of Salmonella enterica subsp enterica serovar Typhimurium str 4 74, version 2.01. It holds 38 reactions and 39 genes.

- CMP + 2 H+ + Plasmenylethanolamine <-> 1-Alkenyl-2-acylglycerol + CDP-ethanolamine(1-) in the cytosol. R07384, encoded by WP_000964141.1 or AX02_RS04425. MetaNetX MNXR17268.
- Ethanolamine -> Acetaldehyde + Ammonium in the cytosol. Ethanolamine ammonia-lyase (EC 4.3.1.7), encoded by (WP_000769990.1 or AX02_RS17110) or (WP_000372335.1 or AX02_RS17105) or (WP_000423763.1 or AX02_RS10190). Rhea 15316; KEGG R00749; MetaNetX MNXR97968.
- Ethanolamine + phosphate -> (2-Aminoethyl)phosphonate + Hydrogen peroxide in the cytosol. Ethanolamine phosphorylase (EC 4.99.1.-), encoded by AX02_RS14810 or AX02_RS22620. MetaNetX MNXR15609.
- Acetyl-CoA + D-Glucosamine 1-phosphate -> N-Acetyl-D-glucosamine 1-phosphate + CoA + H+ in the cytosol. glucosamine-1-phosphate N-acetyltransferase (EC 2.3.1.157), encoded by 909946.3.4132_5_4.peg. MetaNetX MNXR2417.
- ATP + Ammonium + Undecaprenyl-diphospho-N-acetylmuramoyl-(N-acetylglucosamine)-L-alanyl-D-glutamyl-L-lysyl-D-alanyl-D-alanine -> ADP + H+ + phosphate + Undecaprenyl-diphospho-N-acetylmuramoyl-(N-acetylglucosamine)-L-alanyl-D-glutaminyl-L-lysyl-D-alanyl-D-alanine in the cytosol. glutamine synthetase (uaaAgld) (EC 6.3.1.2), encoded by AX02_RS00675. MetaNetX MNXR83019.
- Glycerol 3-phosphate + fa6coa,Iso-C16:0 CoA Isohexadecanoyl-CoA <-> 1-hexadecanoyl-sn-glycerol 3-phosphate + CoA in the cytosol. Hexadecanoyl(palmitoyl)-glycerol-3-phosphate O-acyltransferase, encoded by (WP_001272784.1 or AX02_RS01855) or (AX02_RS09975 and AX02_RS21170). MetaNetX MNXR80496.
- D-Glucosamine 1-phosphate <-> D-Glucosamine 6-phosphate in the cytosol. phosphoglucosamine mutase (EC 5.4.2.10), encoded by 909946.3.3536_3.peg. MetaNetX MNXR4183.
- Glycerol 3-phosphate + Stearoyl-CoA (n-C18:0CoA) -> 1-octadecanoyl-sn-glycerol 3-phosphate + CoA in the cytosol. Stearoyl-glycerol-3-phosphate O-acyltransferase, encoded by (AX02_RS01855 or WP_001272784.1) or (AX02_RS21170 and AX02_RS09975). MetaNetX MNXR92341.
- Glycerol 3-phosphate + Tetradecanoyl-CoA (n-C14:0CoA) <-> 1-tetradecanoyl-sn-glycerol 3-phosphate + CoA in the cytosol. Tetradecanoyl-CoA(myristoyl)-glycerol-3-phosphate O-acyltransferase, encoded by (WP_001272784.1 or AX02_RS01855) or (AX02_RS09975 and AX02_RS21170). MetaNetX MNXR28660.
- dTDP-4-dehydro-6-deoxy-alpha-D-glucose(2-) + L-glutamate -> 2-Oxoglutarate + dTDP-4-amino-4,6-dideoxy-D-galactose in the cytosol. dTDP-4-amino-4,6-dideoxy-D-glucose transaminase (EC 2.6.1.59), encoded by AX02_RS00245. MetaNetX MNXR76035.
- Acetyl-CoA + dTDP-4-amino-4,6-dideoxy-D-galactose -> CoA + dTDP-4-acetamido-4,6-dideoxy-D-galactose + H+ in the cytosol. dTDP-4-amino-4,6-dideoxy-D-glucose acetyltransferase (EC 2.3.1.210), encoded by AX02_RS00240. MetaNetX MNXR94268.
- dTDP-4-dehydro-6-deoxy-alpha-D-glucose(2-) -> dTDP-4-dehydro-6-deoxy-L-mannose(2-) in the cytosol. DTDP-4-Dehydrorhamnose 3, 5-Epimerase (EC 5.1.3.13), encoded by AX02_RS15175 or WP_000973708.1. MetaNetX MNXR74752.
- Myristoyllipoteichoic acid (n=24), linked, unsubstituted + 24 UDP-N-acetyl-alpha-D-glucosamine(2-) <-> 24 H+ + Myristoyllipoteichoic acid (n=24), linked, N-acetyl-D-glucosamine + 24 UDP in the cytosol. myristoyl-lipoteichoic acid synthesis (n=24), linked, N-acetylglucosamine substituted (EC 2.7.8.-), encoded by AX02_RS00210. MetaNetX MNXR67455.
- Palmitoyllipoteichoic acid (n=24), linked, unsubstituted + 24 UDP-N-acetyl-alpha-D-glucosamine(2-) <-> 24 H+ + Palmitoyllipoteichoic acid (n=24), linked, N-acetyl-D-glucosamine + 24 UDP in the cytosol. palmitoyl-lipoteichoic acid synthesis (n=24), linked, N-acetylglucosamine substituted (EC 2.7.8.-), encoded by AX02_RS00210. MetaNetX MNXR67454.
- Stearoyllipoteichoic acid (n=24), linked, unsubstituted + 24 UDP-N-acetyl-alpha-D-glucosamine(2-) <-> 24 H+ + Stearoyllipoteichoic acid (n=24), linked, N-acetyl-D-glucosamine + 24 UDP in the cytosol. stearoyl-lipoteichoic acid synthesis (n=24), linked, N-acetylglucosamine substituted (EC 2.7.8.-), encoded by AX02_RS00210. MetaNetX MNXR67456.
- Anteisopentadecanoyllipoteichoic acid (n=24), linked, unsubstituted + 24 UDP-N-acetyl-alpha-D-glucosamine(2-) <-> Anteisopentadecanoyllipoteichoic acid (n=24), linked, N-acetyl-D-glucosamine + 24 H+ + 24 UDP in the cytosol. anteisopentadecanoyl-lipoteichoic acid synthesis (n=24), linked, N-acetylglucosamine substituted (EC 2.7.8.-), encoded by AX02_RS00210. MetaNetX MNXR67461.
- Anteisoheptadecanoyllipoteichoic acid (n=24), linked, unsubstituted + 24 UDP-N-acetyl-alpha-D-glucosamine(2-) <-> Anteisoheptadecanoyllipoteichoic acid (n=24), linked, N-acetyl-D-glucosamine + 24 H+ + 24 UDP in the cytosol. anteisoheptadecanoyl-lipoteichoic acid synthesis (n=24), linked, N-acetylglucosamine substituted (EC 2.7.8.-), encoded by AX02_RS00210. MetaNetX MNXR67458.
- Isotetradecanoyllipoteichoic acid (n=24), linked, unsubstituted + 24 UDP-N-acetyl-alpha-D-glucosamine(2-) <-> 24 H+ + Isotetradecanoyllipoteichoic acid (n=24), linked, N-acetyl-D-glucosamine + 24 UDP in the cytosol. isotetradecanoyl-lipoteichoic acid synthesis (n=24), linked, N-acetylglucosamine substituted (EC 2.7.8.-), encoded by AX02_RS00210. MetaNetX MNXR67459.
- Isopentadecanoyllipoteichoic acid (n=24), linked, unsubstituted + 24 UDP-N-acetyl-alpha-D-glucosamine(2-) <-> 24 H+ + Isopentadecanoyllipoteichoic acid (n=24), linked, N-acetyl-D-glucosamine + 24 UDP in the cytosol. isopentadecanoyl-lipoteichoic acid synthesis (n=24), linked, N-acetylglucosamine substituted (EC 2.7.8.-), encoded by AX02_RS00210. MetaNetX MNXR67460.
- Isohexadecanoyllipoteichoic acid (n=24), linked, unsubstituted + 24 UDP-N-acetyl-alpha-D-glucosamine(2-) <-> 24 H+ + Isohexadecanoyllipoteichoic acid (n=24), linked, N-acetyl-D-glucosamine + 24 UDP in the cytosol. isohexadecanoyl-lipoteichoic acid synthesis (n=24), linked, N-acetylglucosamine substituted (EC 2.7.8.-), encoded by AX02_RS00210. MetaNetX MNXR67462.
- Isoheptadecanoyllipoteichoic acid (n=24), linked, unsubstituted + 24 UDP-N-acetyl-alpha-D-glucosamine(2-) <-> 24 H+ + Isoheptadecanoyllipoteichoic acid (n=24), linked, N-acetyl-D-glucosamine + 24 UDP in the cytosol. isoheptadecanoyl-lipoteichoic acid synthesis (n=24), linked, N-acetylglucosamine substituted (EC 2.7.8.-), encoded by AX02_RS00210. MetaNetX MNXR67457.
- H+ + NADPH + UDP-N-acetyl-3-O-(1-carboxyvinyl)-D-glucosamine -> NADP+ + UDP-N-acetylmuramate in the cytosol. UDP-N-acetylenolpyruvoylglucosamine reductase (EC 1.1.1.158), encoded by WP_000149795.1 or AX02_RS01340. MetaNetX MNXR55988.
- L-alanine + ATP + UDP-N-acetylmuramate -> ADP + H+ + phosphate + UDP-N-acetylmuramoyl-L-alanine in the cytosol. UDP-N-acetylmuramoyl-L-alanine synthetase (EC 6.3.2.8), encoded by AX02_RS04445 or (WP_000919233.1 or WP_000167222.1). MetaNetX MNXR55986.
- ATP + D-Glutamate + UDP-N-acetylmuramoyl-L-alanine -> ADP + H+ + phosphate + UDP-N-acetylmuramoyl-L-alanyl-D-glutamate in the cytosol. UDP-N-acetylmuramoyl-L-alanyl-D-glutamate synthetase (EC 6.3.2.9), encoded by AX02_RS04430. MetaNetX MNXR5205.
- ATP + L-lysine + UDP-N-acetylmuramoyl-L-alanyl-D-glutamate <-> ADP + H+ + phosphate + UDP-N-acetylmuramoyl-L-alanyl-alpha-D-glutamyl-L-lysine in the cytosol. UDP-N-acetylmuramoyl-L-alanyl-D-glutamate:L-lysine ligase, encoded by AX02_RS20390 or WP_001520956.1.
- meso-2,6-Diaminoheptanedioate + ATP + UDP-N-acetylmuramoyl-L-alanyl-D-glutamate -> ADP + H+ + phosphate + UDP-N-acetylmuramoyl-L-alanyl-D-gamma-glutamyl-meso-2,6-diaminopimelate in the cytosol. UDP-N-acetylmuramoyl-L-alanyl-D-glutamyl-meso-2,6-diaminopimelate synthetase (EC 6.3.2.13), encoded by AX02_RS04415. MetaNetX MNXR5186.
- D-Alanyl-D-alanine + ATP + UDP-N-acetylmuramoyl-L-alanyl-D-gamma-glutamyl-meso-2,6-diaminopimelate -> ADP + H+ + phosphate + UDP-N-acetylmuramoyl-L-alanyl-D-glutamyl-meso-2,6-diaminopimeloyl-D-alanyl-D-alanine in the cytosol. UDP-N-acetylmuramoyl-L-alanyl-D-glutamyl-meso-2,6-diaminopimeloyl-D-alanyl-D-alanine synthetase (EC 6.3.2.15), no gene assigned. MetaNetX MNXR5251.
- Undecaprenyl phosphate + UDP-N-acetylmuramoyl-L-alanyl-D-glutamyl-meso-2,6-diaminopimeloyl-D-alanyl-D-alanine -> Undecaprenyl-diphospho-N-acetylmuramoyl-L-alanyl-D-glutamyl-meso-2,6-diaminopimeloyl-D-alanyl-D-alanine + UMP in the cytosol. phospho-N-acetylmuramoyl-pentapeptide-transferase (meso-2,6-diaminopimelate) (EC 2.7.8.13), encoded by WP_000964141.1 or AX02_RS04425. MetaNetX MNXR4101.
- UDP-N-acetyl-alpha-D-glucosamine(2-) + Undecaprenyl-diphospho-N-acetylmuramoyl-L-alanyl-D-glutamyl-meso-2,6-diaminopimeloyl-D-alanyl-D-alanine -> H+ + Undecaprenyl-diphospho-N-acetylmuramoyl-(N-acetylglucosamine)-L-ala-D-glu-meso-2,6-diaminopimeloyl-D-ala-D-ala + UDP in the cytosol. UDP-N-acetylglucosamine-N-acetylmuramyl-(pentapeptide)pyrophosphoryl-undecaprenol N-acetylglucosamine transferase (EC 2.4.1.227), encoded by AX02_RS04440. MetaNetX MNXR55985.
- ATP + Ammonium + Undecaprenyl-diphospho-N-acetylmuramoyl-(N-acetylglucosamine)-L-ala-D-glu-meso-2,6-diaminopimeloyl-D-ala-D-ala -> ADP + H+ + phosphate + Undecaprenyl-diphospho-N-acetylmuramoyl-(N-acetylglucosamine)-L-alanyl-D-glutaminyl-meso-2,6-diaminopimeloyl-D-alanyl-D-alanine in the cytosol. glutamine synthetase (uaagmda) (EC 6.3.1.2), encoded by AX02_RS00675. MetaNetX MNXR83021.
- Peptidoglycan polymer (n-1 subunits) + H+ + Undecaprenyl-diphospho-N-acetylmuramoyl-(N-acetylglucosamine)-L-ala-D-glu-meso-2,6-diaminopimeloyl-D-ala-D-ala -> Peptidoglycan polymer (n subunits) + CO2 + Undecaprenyl diphosphate in the cytosol. Peptidoglycan subunit synthesis, encoded by AX02_RS04770 or AX02_RS22710. MetaNetX MNXR67415.
- H2O + Undecaprenyl diphosphate -> H+ + phosphate + Undecaprenyl phosphate in the cytosol. undecaprenyl-diphosphatase (EC 3.6.1.27), encoded by AX02_RS21160 or WP_001281933.1 or WP_001738110.1. MetaNetX MNXR55989.
- UDP-N-acetyl-alpha-D-glucosamine(2-) + Undecaprenyl phosphate -> UMP + Undecaprenyl diphospho N-acetyl-glucosamine in the cytosol. UDP-N-acetylglucosamine:undecaprenylphosphate N-acetylglucosamine -1-phosphate transferase (EC 2.7.8.33), encoded by AX02_RS00210. MetaNetX MNXR81467.
- UDP-N-acetylmuramoyl-L-alanyl-gamma-D-glutamyl-L-lysyl-D-alanyl-D-alanine + Undecaprenyl phosphate -> Undecaprenyl-diphospho-N-acetylmuramoyl-L-alanyl-gamma-D-glutamyl-L-lysyl-D-alanyl-D-alanine + UMP in the cytosol. phospho-N-acetylmuramoyl-pentapeptide-transferase (gamma-glutamate) (EC 2.7.8.13), encoded by WP_000964141.1 or AX02_RS04425. MetaNetX MNXR55822.
- Undecaprenyl-diphospho-N-acetylmuramoyl-L-alanyl-gamma-D-glutamyl-L-lysyl-D-alanyl-D-alanine + UDP-N-acetyl-alpha-D-glucosamine(2-) -> H+ + Undecaprenyl-diphospho-N-acetylmuramoyl-(N-acetylglucosamine)-L-alanyl-gamma-D-glutamyl-L-lysyl-D-alanyl-D-alanine + UDP in the cytosol. UDP-N-acetylglucosamine-N-acetylmuramyl-(pentapeptide)pyrophosphoryl-undecaprenol N-acetylglucosamine transferase (EC 2.4.1.227), encoded by AX02_RS04440. MetaNetX MNXR55984.
- ATP + Ammonium + Undecaprenyl-diphospho-N-acetylmuramoyl-(N-acetylglucosamine)-L-alanyl-gamma-D-glutamyl-L-lysyl-D-alanyl-D-alanine -> ADP + H+ + phosphate + Undecaprenyl-diphospho-N-acetylmuramoyl-(N-acetylglucosamine)-L-alanyl-D-isoglutaminyl-L-lysyl-D-alanyl-D-alanine in the cytosol. glutamine synthetase (uaaGgla) (EC 6.3.1.2), encoded by AX02_RS00675. MetaNetX MNXR83020.
- Farnesyl diphosphate + 8 Isopentenyl diphosphate -> 8 Diphosphate + Undecaprenyl diphosphate in the cytosol. Undecaprenyl diphosphate synthase (EC 2.5.1.31), encoded by AX02_RS04950. MetaNetX MNXR55990.
- 2-Octaprenyl-6-methoxy-1,4-benzoquinone + S-Adenosyl-L-methionine -> 2-Octaprenyl-3-methyl-6-methoxy-1,4-benzoquinone + S-Adenosyl-L-homocysteine + H+ in the cytosol. URFGTT (EC 2.1.1.-), encoded by 909946.3.4229_13.peg. MetaNetX MNXR56039.